Ubiquinone and other terpenoid-quinone biosynthesis in Helicobacter pylori Hp P 2
Subsystem of AGORA2 Helicobacter pylori Hp P 2, a genome-scale metabolic model of Helicobacter pylori Hp P 2, version 2.01. It holds 19 reactions and 8 genes.
Reactions are grouped by the subsystem they have in other AGORA2 strains.

1. S-adenosylmethione:2-demthylmenaquinone methyltransferase (menaquinone 8)
   2-Demethylmenaquinone 8 + S-Adenosyl-L-methionine ⇌ S-Adenosyl-L-homocysteine + H+ + Menaquinone 8  (cytoplasm)
   Genes: 992073.3.1570.peg

2. Chorismate dehydratase
   chorismate → 3-[(1-Carboxyvinyl)oxy]benzoate + H2O  (cytoplasm)
   Genes: 992073.3.864.peg

3. Aminodeoxyfutalosine synthase
   3-[(1-Carboxyvinyl)oxy]benzoate + S-Adenosyl-L-methionine + H2O → 6-Amino-6-deoxyfutalosine + Bicarbonate + L-methionine  (cytoplasm)
   Genes: 992073.3.737.peg

4. Aminodeoxyfutalosine deaminase
   6-Amino-6-deoxyfutalosine + H2O → Futalosinate + Ammonium  (cytoplasm)
   Genes: 992073.3.175.peg

5. Futalosine hydrolase
   Futalosinate + H2O → Dehypoxanthine futalosinate + Hypoxanthine  (cytoplasm)
   Genes: 992073.3.175.peg

6. Dehypoxanthine futalosine:S-adenosyl-L-methionine oxidoreductase (cyclizing)
   S-Adenosyl-L-methionine + Dehypoxanthine futalosinate → Cyclic dehypoxanthine futalosine + 5-Deoxyadenosine + H+ + L-methionine  (cytoplasm)
   Genes: 992073.3.739.peg

7. 1,4-dihydroxy-6-naphthoate synthase (predicted reaction)
   Cyclic dehypoxanthine futalosine → 1,4-dihydroxy-6-naphthoate + D-Glyceraldehyde  (cytoplasm)
   Genes: 992073.3.241.peg

8. 1,4-dihydroxy-6-naphthoate octaprenyltransferase (predicted reaction)
   1,4-dihydroxy-6-naphthoate + H+ + all-trans-Octaprenyl diphosphate → 2-Demethylmenaquinol 8 + CO2 + Diphosphate  (cytoplasm)
   Genes: 992073.3.1177.peg or 992073.3.1483.peg

9. S-adenosylmethione:2-demthylmenaquinole methyltransferase (menaquinone 8), EC 2.1.1.163
   2-Demethylmenaquinol 8 + S-Adenosyl-L-methionine → S-Adenosyl-L-homocysteine + H+ + Menaquinol 8  (cytoplasm)

10. Aminodeoxyfutalosine nucleosidase
   6-Amino-6-deoxyfutalosine + H2O → Adenine + Dehypoxanthine futalosinate + H+  (cytoplasm)
   Genes: 992073.3.175.peg

11. Chorismate pyruvate lyase, EC 4.1.3.40
   chorismate → 4-hydroxybenzoate + Pyruvate  (cytoplasm)

12. Hydroxybenzoate octaprenyltransferase, EC 2.5.1.39
   4-hydroxybenzoate + all-trans-Octaprenyl diphosphate → 3-Octaprenyl-4-hydroxybenzoate + Diphosphate  (cytoplasm)

13. Octaprenyl-hydroxybenzoate decarboxylase, EC 4.1.1.-
   3-Octaprenyl-4-hydroxybenzoate + H+ → 2-Octaprenylphenol + CO2  (cytoplasm)

14. 2-Octaprenylphenol hydroxylase (anaerobic)
   2-Octaprenylphenol + 2 ATP + 3 H2O + NAD+ → 2-Octaprenyl-6-hydroxyphenol + 2 ADP + 3 H+ + NADH + 2 phosphate  (cytoplasm)

15. 2-octaprenyl-6-hydroxyphenol methylase, EC 2.1.1.222, 2.1.1.64
   2-Octaprenyl-6-hydroxyphenol + S-Adenosyl-L-methionine → 2-Octaprenyl-6-methoxyphenol + S-Adenosyl-L-homocysteine + H+  (cytoplasm)

16. 2-octaprenyl-6-methoxyphenol hydroxylase (anaerobic), EC 1.14.13.-
   2-Octaprenyl-6-methoxyphenol + 2 ATP + 3 H2O + NAD+ → 2-Octaprenyl-6-methoxy-1,4-benzoquinol + 2 ADP + 3 H+ + NADH + 2 phosphate  (cytoplasm)

17. 2-Octaprenyl-6-methoxy-benzoquinol methylase, EC 2.1.1.201
   2-Octaprenyl-6-methoxy-1,4-benzoquinol + S-Adenosyl-L-methionine → 2-Octaprenyl-3-methyl-6-methoxy- 1,4-benzoquinol + S-Adenosyl-L-homocysteine + H+  (cytoplasm)

18. 2-Octaprenyl-3-methyl-6-methoxy-1,4-benzoquinol hydroxylase (anaerobic), EC 1.14.13.-
   2-Octaprenyl-3-methyl-6-methoxy- 1,4-benzoquinol + 2 ATP + 3 H2O + NAD+ → 2-Octaprenyl-3-methyl-5-hydroxy-6-methoxy-1,4-benzoquinol + 2 ADP + 3 H+ + NADH + 2 phosphate  (cytoplasm)

19. 3-Dimethylubiquinonol 3-methyltransferase, EC 2.1.1.64
   2-Octaprenyl-3-methyl-5-hydroxy-6-methoxy-1,4-benzoquinol + S-Adenosyl-L-methionine → S-Adenosyl-L-homocysteine + H+ + Ubiquinol-8  (cytoplasm)

Genes: 992073.3.175.peg, 992073.3.737.peg, 992073.3.1570.peg, 992073.3.864.peg, 992073.3.1177.peg, 992073.3.1483.peg, 992073.3.241.peg, 992073.3.739.peg